# Amino sugar and nucleotide sugar metabolism - Campylobacter lari RM16712
KEGG pathway clm00520
Organism: Campylobacter lari RM16712 (Prokaryotes > Bacteria > Campylobacterota > Campylobacter)
Derived from the reference map by orthology, which does not show that the pathway is active here.
Class: Metabolism > Glycan biosynthesis and metabolism

[UDP-MurNAc biosynthesis, Fru-6P => UDP-MurNAc (module M00995, complete in this genome)]
1. D-Fructose 6-phosphate => D-Glucosamine 6-phosphate. L-Glutamine + D-Fructose 6-phosphate <=> L-Glutamate + D-Glucosamine 6-phosphate (R00768, EC 2.6.1.16). Catalysed by glutamine---fructose-6-phosphate transaminase (isomerizing): glmS (UPTC16712_0427).
2. D-Glucosamine 6-phosphate <=> alpha-D-Glucosamine 1-phosphate. alpha-D-Glucosamine 1-phosphate <=> D-Glucosamine 6-phosphate (R02060, EC 5.4.2.10). Catalysed by phosphoglucosamine mutase: glmM (UPTC16712_1568).
3. alpha-D-Glucosamine 1-phosphate => N-Acetyl-alpha-D-glucosamine 1-phosphate. Acetyl-CoA + alpha-D-Glucosamine 1-phosphate <=> CoA + N-Acetyl-alpha-D-glucosamine 1-phosphate (R05332, EC 2.3.1.157). Catalysed by bifunctional UDP-N-acetylglucosamine pyrophosphorylase / glucosamine-1-phosphate N-acetyltransferase: glmU (UPTC16712_0980).
4. N-Acetyl-alpha-D-glucosamine 1-phosphate => UDP-N-acetyl-alpha-D-glucosamine. UTP + N-Acetyl-alpha-D-glucosamine 1-phosphate <=> Diphosphate + UDP-N-acetyl-alpha-D-glucosamine (R00416, EC 2.7.7.23). Catalysed by bifunctional UDP-N-acetylglucosamine pyrophosphorylase / glucosamine-1-phosphate N-acetyltransferase: glmU.
5. UDP-N-acetyl-alpha-D-glucosamine => UDP-N-acetyl-3-(1-carboxyvinyl)-D-glucosamine. Phosphoenolpyruvate + UDP-N-acetyl-alpha-D-glucosamine <=> UDP-N-acetyl-3-(1-carboxyvinyl)-D-glucosamine + Orthophosphate (R00660, EC 2.5.1.7). Catalysed by UDP-N-acetylglucosamine 1-carboxyvinyltransferase: murA (UPTC16712_0755).
6. UDP-N-acetyl-3-(1-carboxyvinyl)-D-glucosamine => UDP-N-acetylmuramate. UDP-N-acetylmuramate + NAD+ <=> UDP-N-acetyl-3-(1-carboxyvinyl)-D-glucosamine + NADH + H+ (R03191, EC 1.3.1.98). Catalysed by UDP-N-acetylmuramate dehydrogenase: murB (UPTC16712_0162). Alternatively: UDP-N-acetylmuramate + NADP+ <=> UDP-N-acetyl-3-(1-carboxyvinyl)-D-glucosamine + NADPH + H+ (R03192, EC 1.3.1.98). Catalysed by UDP-N-acetylmuramate dehydrogenase: murB.

[UDP-Glc biosynthesis, Glc => UDP-Glc (module M00549, partly present)]
1. alpha-D-Glucose => alpha-D-Glucose 6-phosphate. Reaction R01786 or R02189. No gene is listed for this step.
2. alpha-D-Glucose 6-phosphate <=> D-Glucose 1-phosphate. D-Glucose 1-phosphate <=> alpha-D-Glucose 6-phosphate (R00959, EC 5.4.2.2). Catalysed by phosphomannomutase / phosphoglucomutase: UPTC16712_0268.
3. D-Glucose 1-phosphate <=> UDP-glucose. UTP + D-Glucose 1-phosphate <=> Diphosphate + UDP-glucose (R00289, EC 2.7.7.9). Catalysed by UTP--glucose-1-phosphate uridylyltransferase: galU (UPTC16712_0262).

[Further reactions]
- D-Mannose 6-phosphate <=> D-Mannose 1-phosphate (R01818, EC 5.4.2.8). Catalysed by phosphomannomutase / phosphoglucomutase: UPTC16712_0268.
- UDP-glucose <=> UDP-alpha-D-galactose (R00291, EC 5.1.3.2). Catalysed by UDP-glucose 4-epimerase: gne (UPTC16712_1250).
- alpha-D-Glucose 6-phosphate <=> beta-D-Fructose 6-phosphate (R02740, EC 5.3.1.9). Catalysed by glucose-6-phosphate isomerase: pgi (UPTC16712_0261).
- alpha-D-Glucose 6-phosphate <=> D-Fructose 6-phosphate (R13199, EC 5.3.1.9). Catalysed by glucose-6-phosphate isomerase: pgi.

[Other genes on the map]
- UPTC16712_1071: aminotransferase, DegT/DnrJ/EryC1/StrS family [K13017; EC 2.6.1.98]
- pseB (UPTC16712_1300): UDP-N-acetylglucosamine 4,6-dehydratase [K15894; EC 4.2.1.115]
- pseC (UPTC16712_1301): UDP-2-acetamido-2,6-dideoxy-beta-L-arabino-hex-4-ulose aminotransferase [K15895; EC 2.6.1.92]
- pseH (UPTC16712_1317): UDP-4-amino-4,6-dideoxy-beta-L-AltNAc o-acetyltransferase [K15896; EC 2.3.1.202]
- pseG (UPTC16712_1316): UDP-2,4-diacetamido-2,4, 6-trideoxy-beta-L-altropyranosyl transferase [K15897; EC 3.6.1.57]
- pseI (UPTC16712_0176): pseudaminic acid synthase [K15898; EC 2.5.1.97]
- pseF (UPTC16712_1312): CMP-pseudaminic acid synthetase [K15899; EC 2.7.7.81]
- pglF (UPTC16712_1259): UDP-N-acetylglucosamine C-6 dehydratase [K15912; EC 4.2.1.135]
- pglE (UPTC16712_1258): UDP-4-amino-4,6-dideoxy-alpha-D-N-acetyl-D-glucosamine transaminase [K15910; EC 2.6.1.34]
- pglD (UPTC16712_1257): UDP-4-amino-4,6-dideoxy-alpha-D-N-acetyl-D-glucosamine N-acetyltransferase [K15913; EC 2.3.1.203]
- UPTC16712_0313: GDP-mannose 4,6-dehydratase [K15856; EC 1.1.1.281]

[Modules complete in this genome]
- UDP-GlcNAc biosynthesis, prokaryotes, Fru-6P => UDP-GlcNAc (M00909)
- UDP-MurNAc biosynthesis, Fru-6P => UDP-MurNAc (M00995)
